Inositol phosphate metabolism in Acinetobacter baumannii (strain 1656-2)
Subsystem of Path2Models BMID000000141895, a genome-scale metabolic model of Acinetobacter baumannii (strain 1656-2). It holds 7 reactions and 7 genes.
The model assigns no subsystems; reactions are grouped by the KEGG pathway of their KEGG reaction, so a group may be only a fragment of its pathway. Arrows are two-way because the pipeline did not curate directions.

- glycerone phosphate <-> D-glyceraldehyde 3-phosphate in the intracellular. D-glyceraldehyde-3-phosphate aldose-ketose-isomerase (EC 5.3.1.1), encoded by ABK1_0373.
- H2O + 1D-myo-inositol 3-phosphate(2-) <-> myo-inositol + phosphate in the intracellular. 1D-myo-Inositol 3-phosphate phosphohydrolase (EC 3.1.3.25), encoded by ABK1_3354.
- H2O + 1D-myo-inositol 4-phosphate(2-) <-> myo-inositol + phosphate in the intracellular. 1D-myo-Inositol 4-phosphate phosphohydrolase (EC 3.1.3.25), encoded by ABK1_3354.
- H2O + 1D-myo-inositol 1-phosphate(2-) <-> myo-inositol + phosphate in the intracellular. 1D-myo-Inositol 1-phosphate phosphohydrolase (EC 3.1.3.25), encoded by ABK1_3354.
- H2O + a 1-phosphatidyl-1D-myo-inositol <-> 1,2-diacyl-sn-glycerol + 1D-myo-inositol 1-phosphate(2-) in the intracellular. 1-Phosphatidyl-D-myo-inositol inositolphosphohydrolase (EC 3.1.4.3, 4.6.1.13), encoded by ABK1_0075 or ABK1_1487.
- CoA + 3-oxopropanoate + NAD(+) <-> NADH(2-) + CO(2) + acetyl-CoA(4-) in the intracellular. 3-Oxopropanoate:NAD+ oxidoreductase (decarboxylating, CoA-acetylating) (EC 1.2.1.-, 1.2.1.18, 1.2.1.27), encoded by ABK1_0135 or ABK1_1249 or ABK1_2739.
- CO(2) + acetyl-CoA(4-) + NADPH <-> CoA + 3-oxopropanoate + NADP(+) in the intracellular. 3-Oxopropanoate:NADP+ oxidoreductase (decarboxylating, CoA-acetylating) (EC 1.2.1.-, 1.2.1.18), encoded by ABK1_0135 or ABK1_1249 or ABK1_2739.